Organism: Saccharomyces cerevisiae
Category: Metabolic

Steps
1. Hydrogen Ion + Glycerone phosphate + NADPH => NADP + Glycerol 3-phosphate
2. (2E)-Hexadecenoyl-CoA + Glycerol 3-phosphate => Coenzyme A + 1-palmitoylglycerol 3-phosphate; catalyst: Glycerol-3-phosphate O-acyltransferase (GPT2, SCT1)
3. Palmityl-CoA + 1-palmitoylglycerol 3-phosphate => Coenzyme A + PA(10:0/16:0); catalyst: oleoyl-CoA: lysophosphatidate acyltransferase (LOA1, ALE1, TGL4, SLC1, TGL5)
4. Transport: PA(10:0/16:0) [Mitochondrial Outer Membrane] => PA(10:0/16:0) [Inner Membrane]; transporter: Ups1/Mdm35p heterodimer (UPS1, MDM35)
5. Transport: PA(10:0/16:0) [Endoplasmic Reticulum] => PA(10:0/16:0) [Mitochondrial Outer Membrane]; transporter: ERMES COMPLEX (MMM1, MDM12, MDM10, MDM34)
6. PA(10:0/16:0) + Cytidine triphosphate + Hydrogen Ion => CDP-DG(10:0/16:0) + Pyrophosphate; catalyst: Phosphatidate cytidylyltransferase (CDS1, TAM41); EC 2.7.7.41
7. CDP-DG(10:0/16:0) + Glycerol 3-phosphate => Cytidine monophosphate + PGP(16:0/16:0) + Hydrogen Ion; catalyst: CDP-diacylglycerol--glycerol-3-phosphate 3-phosphatidyltransferase (PGS1); EC 2.7.8.5
8. Water + PGP(16:0/16:0) => PG(16:0/16:0) + Phosphate; catalyst: Phosphatidylglycerophosphatase GEP4, mitochondrial (GEP4); EC 3.1.3.27
9. PG(16:0/16:0) + CDP-DG(16:1(11Z)/18:1(9Z)) => Cytidine monophosphate + Hydrogen Ion + CL(10:0/16:0/16:1(11Z)/18:1(9Z)); catalyst: Cardiolipin synthase (CMP-forming) (CRD1); EC 2.7.8.41
10. CL(10:0/16:0/16:1(11Z)/18:1(9Z)) => CL(10:0/16:0/16:1(11Z)/18:1(9Z)) (the change is not specified)
11. CL(10:0/16:0/16:1(11Z)/18:1(9Z)) => 1-MLCL(0:0/16:0/16:0/16:0); catalyst: lipase Cldp1 (CENPK1137D_3078)
12. 1-MLCL(0:0/16:0/16:0/16:0) => 2-MLCL(16:0/16:0/16:0/0:0)
13. 2-MLCL(16:0/16:0/16:0/0:0) => 2-MLCL(16:0/16:0/16:0/0:0) (the change is not specified)
14. 2-MLCL(16:0/16:0/16:0/0:0) => CL(10:0/16:0/16:1(11Z)/18:1(9Z)); catalyst: transacylase Taz1p (CENPK1137D_1833)

Proteins
Glycerol-3-phosphate O-acyltransferase 2 (GPT2, P36148); Glycerol-3-phosphate O-acyltransferase 1 (SCT1, P32784); acyl-CoA:lyso-phospholipid acyltransferase (ALE1, Q08548); Probable 1-acyl-sn-glycerol-3-phosphate acyltransferase (SLC1, P33333); Lipase 4 (TGL4, P36165); Lysophosphatidic acid:oleoyl-CoA acyltransferase 1 (LOA1, Q06508); Lipase 5 (TGL5, Q12043); CDP-diacylglycerol--glycerol-3-phosphate 3-phosphatidyltransferase (PGS1, P25578); Phosphatidate cytidylyltransferase, mitochondrial (TAM41, P53230); Phosphatidylglycerophosphatase GEP4, mitochondrial (GEP4, P38812); Protein UPS1, mitochondrial (UPS1, Q05776); Mitochondrial distribution and morphology protein 34 (MDM34, P53083); Phosphatidate cytidylyltransferase (CDS1, P38221); Mitochondrial distribution and morphology protein 35 (MDM35, O60200); Maintenance of mitochondrial morphology protein 1 (MMM1, P41800); Mitochondrial distribution and morphology protein 10 (MDM10, P18409); Mitochondrial distribution and morphology protein 12 (MDM12, Q92328); Cardiolipin synthase (CMP-forming) (CRD1, Q07560); lipase Cldp1 (CENPK1137D_3078, N1P9W4); transacylase Taz1p (CENPK1137D_1833, N1NWI7)

Metabolites
(2E)-Hexadecenoyl-CoA; 1-MLCL(0:0/16:0/16:0/16:0); 1-palmitoylglycerol 3-phosphate; 2-MLCL(16:0/16:0/16:0/0:0); CDP-DG(10:0/16:0); CDP-DG(16:1(11Z)/18:1(9Z)); CL(10:0/16:0/16:1(11Z)/18:1(9Z)); Coenzyme A; Cytidine monophosphate; Cytidine triphosphate; Glycerol 3-phosphate; Glycerone phosphate; Hydrogen Ion; NADP; NADPH; PA(10:0/16:0); PG(16:0/16:0); PGP(16:0/16:0); Palmityl-CoA; Phosphate; Pyrophosphate; Water

Description
The biosynthesis of cardiolipin (CL) begins in the endoplasmic reticulum. Glycerone phosphate interacts with an NADPH resulting in the release of NADP and glycerol 3-phosphate. Glycerol 3-phosphate reacts with glycerol-3-phosphate O-acyltransferase resulting in the release of 1-acyl-sn-glycerol 3-phosphate (lysophosphatidic acid or LysoPA). The resulting compound reacts with an acyl-CoA via lysophosphatidate acyltransferase, resulting in the release of a phosphatidic acid (PA or 1,2-diacyl-sn-glycerol 3-phosphate). Phosphatidic acid is transported to the mitochondrial outer membrane. Once in, it gets transported into the mitochondrial inner membrane. The phosphatidic acid reacts with cytidine triphosphate through a phosphatidate cytidyltransferase resulting in the release of a CDP-diacylglycerol (CDP-DG). The resulting compound reacts with a glycerol 3-phosphate through a CDP-diacylglycerol-glycerol-3-phosphate 3-phosphatidyltransferase resulting in the release of cytidine monophosphate and phosphatidylglycerophosphate (PGP). PGP reacts with phosphatidylglycerophosphatase GEP4 resulting in the release of phosphatidylglycerol (PG). PG reacts with a CDP-DG through a cardiolipin synthase resulting in the release of CL and cytidine monophosphate. Cardiolipin remodelling begins with the removal of an acyl chain to form 1-monolysocardiolipin (1-MLCL) via the lipase Cld1p. This is followed by the enzyme Taz1p transferring an acyl chain from a phospholipid (e.g. phosphatidylcholine) to reform cardiolipin.

Pathway: Cardiolipin Biosynthesis CL(10:0/16:0/16:1(11Z)/18:1(9Z)) (SMP0004387, PW005185)